One subsystem of AGORA2 Streptococcus pneumoniae GA02254, a genome-scale metabolic model of Streptococcus pneumoniae GA02254, version 2.01: 11 reactions and 9 genes.

1. 3,4-Dihydroxy-2-butanone-4-phosphate synthase, EC 4.1.99.12
   D-ribulose 5-phosphate(2-) → 3,4-dihydroxy-2-butanone 4-phosphate + Formate + H+  (cytosol)
   Genes: 760742.3.235_6.peg

2. riboflavin synthase, EC 2.5.1.9
   4-(1-D-Ribitylamino)-5-aminouracil + 3,4-dihydroxy-2-butanone 4-phosphate → 6,7-Dimethyl-8-(1-D-ribityl)lumazine + 2 H2O + phosphate  (cytosol)
   Genes: 760742.3.234_8.peg

3. riboflavin synthase, EC 2.5.1.9
   2 6,7-Dimethyl-8-(1-D-ribityl)lumazine → 4-(1-D-Ribitylamino)-5-aminouracil + Riboflavin  (cytosol)
   Genes: 760742.3.236_10.peg

4. Riboflavin Kinase, EC 2.7.1.26
   ATP + Riboflavin → ADP + FMN + H+  (cytosol)
   Genes: 760742.3.956_19_17.peg

5. FMN Adenylyltransferase, EC 2.7.7.2
   ATP + FMN + H+ → FAD + Diphosphate  (cytosol)
   Genes: 760742.3.956_19_17.peg

6. diaminohydroxyphosphoribosylaminopryrimidine deaminase (25drapp), EC 3.5.4.26
   2,5-Diamino-6-(ribosylamino)-4-(3H)-pyrimidinone 5-phosphate + H2O + H+ → 5-Amino-6-(5-phosphoribosylamino)uracil + Ammonium  (cytosol)
   Genes: 760742.3.237_2_5.peg

7. 5-amino-6-(5-phosphoribosylamino)uracil reductase, EC 1.1.1.193
   5-Amino-6-(5-phosphoribosylamino)uracil + H+ + NADPH → 5-Amino-6-(5-phosphoribitylamino)uracil + NADP+  (cytosol)
   Genes: 760742.3.237_2_5.peg

8. Ferroxidase, EC 1.16.3.1
   4 Fe2+ + 4 H+ + O2 → 4 Fe3+ + 2 H2O  (cytosol)
   Genes: SPAR1_RS11325

9. GTP cyclohydrolase II, EC 3.5.4.25
   GTP + 3 H2O → 2,5-Diamino-6-hydroxy-4-(5-phosphoribosylamino)-pyrimidine + Formate + 2 H+ + Diphosphate  (cytosol)
   Genes: 760742.3.235_6.peg

10. diaminohydroxyphosphoribosylaminopyrimidine deaminase, EC 3.5.4.26
   2,5-Diamino-6-hydroxy-4-(5-phosphoribosylamino)-pyrimidine + H2O + H+ → 5-Amino-6-(5-phosphoribosylamino)uracil + Ammonium  (cytosol)
   Genes: SPAR1_RS04795 and SPAR1_RS04795

11. GTP diphosphokinase, EC 2.7.6.5
   ATP + GTP → AMP + Guanosine 3-diphosphate 5-triphosphate + H+  (cytosol)
   Genes: SPAR1_RS11595 or SPAR1_RS08175

Subsystem: Vitamin B2 metabolism